Cardiolipin Biosynthesis CL(i-12:0/i-21:0/i-21:0/a-25:0)[rac] (PW507661)

Organism: Homo sapiens
Category: Metabolic

Reactions among these elements:
1. Dihydroxyacetone phosphate + NADH => Glycerol 3-phosphate + NAD; catalysed by Glycerol-3-phosphate dehydrogenase [NAD(+)], cytoplasmic (GPD1)
2. Isododecanoyl-CoA + Glycerol 3-phosphate => Coenzyme A + LysoPA(i-12:0/0:0); catalysed by Glycerol-3-phosphate acyltransferase (GPAM)
3. LysoPA(i-12:0/0:0) + Isoheneicosanoyl-CoA => PA(i-12:0/i-21:0) + Coenzyme A; catalysed by 1-Acyl-sn-glycerol-3-phosphate acyltransferase epsilon (AGPAT5)
4. Cytidine triphosphate + PA(i-12:0/i-21:0) => Pyrophosphate + CDP-DG(i-12:0/i-21:0); catalysed by Phosphatidate cytidylyltransferase 2 (CDS2)
5. CDP-DG(i-12:0/i-21:0) + Glycerol 3-phosphate => PGP(i-12:0/i-21:0) + Cytidine monophosphate; catalysed by CDP-diacylglycerol--glycerol-3-phosphate 3-phosphatidyltransferase, mitochondrial (PGS1)

Proteins:
Glycerol-3-phosphate dehydrogenase [NAD(+)], cytoplasmic (GPD1, P21695); 1-Acyl-sn-glycerol-3-phosphate acyltransferase epsilon (AGPAT5, Q9NUQ2); Phosphatidate cytidylyltransferase 2 (CDS2, O95674); CDP-diacylglycerol--glycerol-3-phosphate 3-phosphatidyltransferase, mitochondrial (PGS1, Q32NB8); Phosphatidylglycerophosphatase and protein-tyrosine phosphatase 1 (PTPMT1, Q8WUK0); Cardiolipin synthase (CRLS1, Q9UJA2); Glycerol-3-phosphate acyltransferase

Genes in the diagram:
GPAM

Metabolites:
CDP-DG(i-12:0/i-21:0); CDP-DG(i-21:0/a-25:0); Coenzyme A; Cytidine monophosphate; Cytidine triphosphate; Dihydroxyacetone phosphate; Glycerol 3-phosphate; Hydrogen Ion; Isododecanoyl-CoA; Isoheneicosanoyl-CoA; LysoPA(i-12:0/0:0); NAD; NADH; PA(i-12:0/i-21:0); PG(16:0/16:0); PGP(i-12:0/i-21:0); Phosphate; Pyrophosphate; Water

Description:
Cardiolipin (CL) is an important component of the inner mitochondrial membrane where it constitutes about 20% of the total lipid composition. It is essential for the optimal function of numerous enzymes that are involved in mitochondrial energy metabolism (Wikipedia). Cardiolipin biosynthesis occurs mainly in the mitochondria, but there also exists an alternative synthesis route for CDP-diacylglycerol that takes place in the endoplasmic reticulum. This second route may supplement this pathway. All membrane-localized enzymes are coloured dark green in the image. First, dihydroxyacetone phosphate (or glycerone phosphate) from glycolysis is used by the cytosolic enzyme glycerol-3-phosphate dehydrogenase [NAD(+)] to synthesize sn-glycerol 3-phosphate. Second, the mitochondrial outer membrane enzyme glycerol-3-phosphate acyltransferase esterifies an acyl-group to the sn-1 position of sn-glycerol 3-phosphate to form 1-acyl-sn-glycerol 3-phosphate (lysophosphatidic acid or LPA). Third, the enzyme 1-acyl-sn-glycerol-3-phosphate acyltransferase converts LPA into phosphatidic acid (PA or 1,2-diacyl-sn-glycerol 3-phosphate) by esterifying an acyl-group to the sn-2 position of the glycerol backbone. PA is then transferred to the inner mitochondrial membrane to continue cardiolipin synthesis. Fourth, magnesium-dependent phosphatidate cytidylyltransferase catalyzes the conversion of PA into CDP-diacylglycerol. Fifth, CDP-diacylglycerol--glycerol-3-phosphate 3-phosphatidyltransferase synthesizes phosphatidylglycerophosphate (PGP). Sixth, phosphatidylglycerophosphatase and protein-tyrosine phosphatase dephosphorylates PGP to form phosphatidylglycerol (PG). Last, cardiolipin synthase catalyzes the synthesis of cardiolipin by transferring a phosphatidyl group from a second CDP-diacylglycerol to PG. It requires a divalent metal cation cofactor.

References:
PMID 16678169, PMID 21173190, PMID 22409430, PMID 18238778